Organism: Salmonella paratyphi B (strain ATCC BAA-1250 / SPB7)
Category: Metabolite Pathway / Metabolic
Propagated by homology from SMP0001056

## Reactions among these elements
1. CDP-DG(14:0/18:1(9Z)) + Glycerol 3-phosphate => PGP(14:0/18:1(9Z)) + Hydrogen Ion + Cytidine monophosphate; catalysed by CDP-diacylglycerol--glycerol-3-phosphate 3-phosphatidyltransferase
2. PG(14:0/18:1(9Z)) + PE(14:0/16:1(9Z)) => Ethanolamine + CL(14:0/16:1(9Z)/14:0/18:1(9Z)); catalysed by cardiolipin synthase c
3. LysoPA(14:0/0:0) + Palmitoleyl-CoA => Coenzyme A + PA(14:0/16:1(9Z)); catalysed by 1-Acyl-sn-glycerol-3-phosphate acyltransferase

## Proteins
Glutathione-regulated potassium-efflux system protein kefC; 1-acyl-sn-glycerol-3-phosphate acyltransferase; Transport protein; Cardiolipin synthase C; 6-phospho-beta-glucosidase; CDP-diacylglycerol--glycerol-3-phosphate 3-phosphatidyltransferase; Phosphatidylglycerophosphatase A; Cardiolipin synthase B; Cardiolipin synthase A; Pyruvate dehydrogenase

## Genes in the diagram
kefC, SPAB_03963, SPAB_01084, clsC, SPAB_03799, pgsA, SPAB_01541, SPAB_03163, clsB, clsA

## Metabolites
acyl-[acp] ; a holo-[acyl-carrier protein]; Carbon dioxide; CDP-DG(14:0/16:1(9Z)); CDP-DG(14:0/18:1(9Z)); CL(14:0/16:1(9Z)/14:0/18:1(9Z)); Cobalt; Coenzyme A; Cytidine monophosphate; Cytidine triphosphate; Dihydroxyacetone phosphate; diphosphate; Ethanolamine; Glycerol; Glycerol 3-phosphate; Hydrogen Ion; L-Serine; LysoPA(14:0/0:0); NADP; NADPH; PA(14:0/16:1(9Z)); Palmitoleyl-CoA; PE(14:0/16:1(9Z)); PG(14:0/16:1(9Z)); PG(14:0/18:1(9Z)); PGP(14:0/18:1(9Z)); Phosphate; PS(14:0/16:1(9Z)); Pyrophosphate; Tetradecanoyl-CoA ; Water

## Summary
Phospholipids are membrane components in E. coli. The major phospholipids of E. coli are phosphatidylethanolamine, phosphatidylglycerol, and cardiolipin. All phospholipids contain sn-glycerol-3-phosphate esterified with fatty acids at the sn-1 and sn-2 positions. The reaction starts from a glycerone phosphate (dihydroxyacetone phosphate) produced in glycolysis. The glycerone phosphate is transformed into an sn-glycerol 3-phosphate (glycerol 3 phosphate) by NADPH-driven glycerol-3-phosphate dehydrogenase. sn-Glycerol 3-phosphate is transformed to a 1-acyl-sn-glycerol 3-phosphate (lysophosphatidic acid). This can be achieved by an sn-glycerol-3-phosphate acyltransferase that interacts either with a long-chain acyl-CoA or with an acyl-[acp]. The 1-acyl-sn-glycerol 3-phosphate is transformed into a 1,2-diacyl-sn-glycerol 3-phosphate (phosphatidic acid) through a 1-acylglycerol-3-phosphate O-acyltransferase. This compound is then converted into a CPD-diacylglycerol through a CTP phosphatidate cytididyltransferase. CPD-diacylglycerol can be transformed either into an L-1-phosphatidylserine or an L-1-phosphatidylglycerol-phosphate through a phosphatidylserine synthase or a phosphatidylglycerophosphate synthase, respectively. The L-1-phosphatidylserine transforms into L-1-phosphatidylethanolamine through a phosphatidylserine decarboxylase. On the other hand, L-1-phosphatidylglycerol-phosphate gets transformed into an L-1-phosphatidyl-glycerol through a phosphatidylglycerophosphatase. These 2 products combine to produce a cardiolipin and an ethanolamine. The L-1 phosphatidyl-glycerol can also interact with cardiolipin synthase resulting in a glycerol and a cardiolipin.

Pathway: Phospholipid Biosynthesis CL(14:0/16:1(9Z)/14:0/18:1(9Z)) (SMP0584233)